One subsystem of WT_bin_22_pep (JianfengLiu1/Biohydrogen_GEMs_iMeta), a genome-scale metabolic model of an organism or community that the file does not name: 11 reactions and 4 genes.
The model file names no subsystems; reactions are grouped by the subsystem or pathway that their identifiers have in BiGG, VMH, KEGG or MetaCyc, so a group may be only a fragment of its pathway.

reaction | equation | compartment | EC | gene rule | PMID
O3-Acetyl-L-serine acetate-lyase (adding hydrogen sulfide) | O-Acetyl-L-serine + Reduced thioredoxin + Thiosulfate => Acetate + L-Cysteine + Sulfite + Oxidized thioredoxin + H+ | cytosol | - | WT_bin_22_GM001272 | -
Argininosuccinate synthase, reversible | L-Aspartate + ATP + L-Citrulline => AMP + N(omega)-(L-Arginino)succinate + Diphosphate + H+ | cytosol | - | - | -
3-deoxy-D-arabino-heptulosonate 7-phosphate synthetase | D-Erythrose 4-phosphate + H2O + Phosphoenolpyruvate => 2-Dehydro-3-deoxy-D-arabino-heptonate 7-phosphate + Phosphate | cytosol | - | - | -
Ornithine transacetylase | N2-Acetyl-L-ornithine + L-Glutamate <=> N-Acetyl-L-glutamate + Ornithine | cytosol | 2.3.1.35 | WT_bin_22_GM000742 | -
Isobutyryl phosphotransacetylase | Isobutyryl-CoA + Phosphate => CoA + Isobutyryl phosphate | cytosol | - | - | -
Isobutyryl p acyl kinase | ADP + Isobutyryl phosphate => 2 methylpropanoic acid + ATP | cytosol | - | WT_bin_22_GM000508 | -
2 methylpropanoic acid transport H symport | 2 methylpropanoic acid [cytosol] + H+ [cytosol] <=> 2 methylpropanoic acid [extracellular space] + H+ [extracellular space] | several | - | - | -
Homoserine kinase | ATP + L-Homoserine => ADP + O-Phospho-L-homoserine | cytosol | - | - | -
Phosphoribosyl-ATP pyrophosphatase | H2O + 1-(5-Phosphoribosyl)-ATP => Diphosphate + 1-(5-Phosphoribosyl)-AMP | cytosol | - | - | -
Phospho-threonine phosphatase | H2O + L-Threonine O-3-phosphate <=> Phosphate + L-Threonine | cytosol | - | - | -
Threonine phosphotransferase | O-Phospho-L-serine + L-Threonine => L-Serine + L-Threonine O-3-phosphate | cytosol | - | WT_bin_22_GM000944 | -

Subsystem: Amino Acid Metabolism